Pentose phosphate pathway in an organism or community that the file does not name
Subsystem of Aliivibrio_sp_A10_bc56_testmultiplegenomes (TheMEMOLab/SalmonMicrobialGenomeAtlas_SMGA), a genome-scale metabolic model of an organism or community that the file does not name. It holds 17 reactions and 19 genes.
The model file names no subsystems; reactions are grouped by the subsystem or pathway that their identifiers have in BiGG, VMH, KEGG or MetaCyc, so a group may be only a fragment of its pathway.

reaction | equation | compartment | EC | gene rule | PMID
R_rxn00772: ATP D ribose 5 phosphotransferase | ATP + D-Ribose → H+ + ADP + Alpha-D-Ribose 5-phosphate | cytosol | 2.7.1.15 | Aliivibrio_sp._A10_bc56__testmultiplegenomes.RAST.CDS.2610 | -
R_rxn00770: ATP D ribose 5 phosphate diphosphotransferase | ATP + Alpha-D-Ribose 5-phosphate ⇌ H+ + AMP + 5-Phospho-alpha-D-ribose 1-diphosphate | cytosol | 2.7.6.1 | Aliivibrio_sp._A10_bc56__testmultiplegenomes.RAST.CDS.1843 | -
R_rxn00777: D ribose 5 phosphate aldose ketose isomerase | Alpha-D-Ribose 5-phosphate ⇌ D-Ribulose 5-phosphate | cytosol | 5.3.1.6 | Aliivibrio_sp._A10_bc56__testmultiplegenomes.RAST.CDS.574 | -
R_rxn01116: D Ribulose 5 phosphate 3 epimerase | D-Ribulose 5-phosphate ⇌ D-Xylulose 5-phosphate | cytosol | 5.1.3.1 | Aliivibrio_sp._A10_bc56__testmultiplegenomes.RAST.CDS.779 | -
R_rxn01200: Sedoheptulose 7 phosphate D glyceraldehyde 3 phosphate glycolaldehyde transferase | Glyceraldehyde 3-phosphate + Sedoheptulose 7-phosphate ⇌ Alpha-D-Ribose 5-phosphate + D-Xylulose 5-phosphate | cytosol | 2.2.1.1 | Aliivibrio_sp._A10_bc56__testmultiplegenomes.RAST.CDS.3550 or Aliivibrio_sp._A10_bc56__testmultiplegenomes.RAST.CDS.615 | -
R_rxn00778: D Ribose 1 5 phosphomutase | Alpha-D-Ribose 1-phosphate ⇌ Alpha-D-Ribose 5-phosphate | cytosol | 5.4.2.2, 5.4.2.7 | Aliivibrio_sp._A10_bc56__testmultiplegenomes.RAST.CDS.1569 | -
R_rxn01123: ATP 2 dehydro 3 deoxy D gluconate 6 phosphotransferase | ATP + 2-Dehydro-3-deoxy-D-gluconate → H+ + ADP + 2-Dehydro-3-deoxy-D-gluconate 6-phosphate | cytosol | 2.7.1.178, 2.7.1.45 | Aliivibrio_sp._A10_bc56__testmultiplegenomes.RAST.CDS.3812 or Aliivibrio_sp._A10_bc56__testmultiplegenomes.RAST.CDS.3987 | -
R_rxn03884: 2 dehydro 3 deoxy D gluconate 6 phosphate D glyceraldehyde 3 phosphate lyase | 2-Dehydro-3-deoxy-D-gluconate 6-phosphate → Pyruvate + Glyceraldehyde 3-phosphate | cytosol | 4.1.2.-, 4.1.2.14 | Aliivibrio_sp._A10_bc56__testmultiplegenomes.RAST.CDS.1157 or Aliivibrio_sp._A10_bc56__testmultiplegenomes.RAST.CDS.3986 or Aliivibrio_sp._A10_bc56__testmultiplegenomes.RAST.CDS.3811 or Aliivibrio_sp._A10_bc56__testmultiplegenomes.RAST.CDS.2365 | -
R_rxn00784: 2 deoxy D ribose 5 phosphate acetaldehyde lyase D glyceraldehyde 3 phosphate forming | 2-Deoxy-D-ribose 5-phosphate ⇌ Acetaldehyde + Glyceraldehyde 3-phosphate | cytosol | 4.1.2.4 | Aliivibrio_sp._A10_bc56__testmultiplegenomes.RAST.CDS.1567 | -
R_rxn01333: sedoheptulose 7 phosphate D glyceraldehyde 3 phosphate glyceronetransferase | Glyceraldehyde 3-phosphate + Sedoheptulose 7-phosphate ⇌ D-Fructose 6-phosphate + D-Erythrose 4-phosphate | cytosol | 2.2.1.2 | Aliivibrio_sp._A10_bc56__testmultiplegenomes.RAST.CDS.3549 | -
R_rxn01275: ATP D Gluconate 6 phosphotransferase | ATP + D-Gluconate → H+ + ADP + 6-Phospho-D-gluconate | cytosol | 2.7.1.12 | Aliivibrio_sp._A10_bc56__testmultiplegenomes.RAST.CDS.2363 | -
R_rxn01115: 6 phospho D gluconate NADP plus 2 oxidoreductase decarboxylating | NADP+ + 6-Phospho-D-gluconate → CO2 + NADPH + D-Ribulose 5-phosphate | cytosol | 1.1.1.351, 1.1.1.44 | Aliivibrio_sp._A10_bc56__testmultiplegenomes.RAST.CDS.3190 or Aliivibrio_sp._A10_bc56__testmultiplegenomes.RAST.CDS.3190 | -
R_rxn01477: 6 Phospho D gluconate hydro lyase2 dehydro 3 deoxy 6 phospho D gluconate forming | 6-Phospho-D-gluconate → H2O + 2-Dehydro-3-deoxy-D-gluconate 6-phosphate | cytosol | 4.2.1.12 | Aliivibrio_sp._A10_bc56__testmultiplegenomes.RAST.CDS.2362 | -
R_rxn15296: 6 Phospho D gluconate hydro lyase2 dehydro 3 deoxy 6 phospho D gluconate forming | 6-Phospho-D-gluconate → H2O + 2-Dehydro-3-deoxy-D-galactonate 6-phosphate | cytosol | 4.2.1.12 | Aliivibrio_sp._A10_bc56__testmultiplegenomes.RAST.CDS.2362 | -
R_rxn01476: 6 Phospho D glucono 1 5 lactone lactonohydrolase | H2O + 6-phospho-D-glucono-1,5-lactone → H+ + 6-Phospho-D-gluconate | cytosol | 3.1.1.31 | Aliivibrio_sp._A10_bc56__testmultiplegenomes.RAST.CDS.3189 | -
R_rxn01986: 2 deoxy D ribose 1 phosphate 1 5 phosphomutase | 2-Deoxy-D-ribose 1-phosphate ⇌ 2-Deoxy-D-ribose 5-phosphate | cytosol | 5.4.2.7 | Aliivibrio_sp._A10_bc56__testmultiplegenomes.RAST.CDS.1569 | -
R_rxn01987: R02750 | H+ + ADP + 2-Deoxy-D-ribose 5-phosphate ⇌ ATP + Deoxyribose | cytosol | 2.7.1.15 | Aliivibrio_sp._A10_bc56__testmultiplegenomes.RAST.CDS.2610 | -

Genes: Aliivibrio_sp._A10_bc56__testmultiplegenomes.RAST.CDS.1843, Aliivibrio_sp._A10_bc56__testmultiplegenomes.RAST.CDS.2610, Aliivibrio_sp._A10_bc56__testmultiplegenomes.RAST.CDS.574, Aliivibrio_sp._A10_bc56__testmultiplegenomes.RAST.CDS.1569, Aliivibrio_sp._A10_bc56__testmultiplegenomes.RAST.CDS.1567, Aliivibrio_sp._A10_bc56__testmultiplegenomes.RAST.CDS.3190, Aliivibrio_sp._A10_bc56__testmultiplegenomes.RAST.CDS.779, Aliivibrio_sp._A10_bc56__testmultiplegenomes.RAST.CDS.3812, Aliivibrio_sp._A10_bc56__testmultiplegenomes.RAST.CDS.3987, Aliivibrio_sp._A10_bc56__testmultiplegenomes.RAST.CDS.3550, Aliivibrio_sp._A10_bc56__testmultiplegenomes.RAST.CDS.615, Aliivibrio_sp._A10_bc56__testmultiplegenomes.RAST.CDS.2363, Aliivibrio_sp._A10_bc56__testmultiplegenomes.RAST.CDS.3549, Aliivibrio_sp._A10_bc56__testmultiplegenomes.RAST.CDS.3189, Aliivibrio_sp._A10_bc56__testmultiplegenomes.RAST.CDS.2362, Aliivibrio_sp._A10_bc56__testmultiplegenomes.RAST.CDS.1157, Aliivibrio_sp._A10_bc56__testmultiplegenomes.RAST.CDS.3986, Aliivibrio_sp._A10_bc56__testmultiplegenomes.RAST.CDS.3811, Aliivibrio_sp._A10_bc56__testmultiplegenomes.RAST.CDS.2365